KBase model GCF_001263395.1, a genome-scale metabolic model of Bifidobacterium actinocoloniiforme DSM 22766: subsystems with one or two reactions
The model file names no subsystems; reactions are grouped by the subsystem or pathway that their identifiers have in BiGG, VMH, KEGG or MetaCyc, so a group may be only a fragment of its pathway.

- S-Ribosylhomocysteine => Homocysteine + 4-5-dihydroxy-2-3-pentanedione in the cytosol. S-ribosylhomocysteine lyase (EC 4.4.1.21), encoded by AB656_RS03680.
Subsystem: S-adenosyl-L-methionine cycle I

- H2O + PPi => 2 Phosphate + H+ in the cytosol. diphosphate phosphohydrolase (EC 3.6.1.1), encoded by AB656_RS00095.
Subsystem: (aminomethyl)phosphonate degradation

- ATP + Acetate <=> ADP + Acetylphosphate in the cytosol. ATP:acetate phosphotransferase (EC 2.7.2.1, 2.7.2.15), encoded by AB656_RS01610.
- Phosphate + Acetyl-CoA <=> CoA + Acetylphosphate in the cytosol. acetyl-CoA:phosphate acetyltransferase (EC 2.3.1.8), encoded by AB656_RS01615.
Subsystem: Taurine and hypotaurine metabolism

- H2O [cytosol] => H2O [extracellular space]. H2Ot5, no gene assigned.
Subsystem: Transport, Vacuolar

- S-Dihydroorotate + Menaquinone 8 => Orotate + Menaquinol 8 in the cytosol. dihydroorotic acid (menaquinone-8) (EC 1.3.3.1), encoded by AB656_RS02370 and AB656_RS02365.
Subsystem: Purine and Pyrimidine Biosynthesis

- dTDPglucose => H2O + dTDP-4-oxo-6-deoxy-D-glucose in the cytosol. dTDPglucose 4,6-hydro-lyase (EC 4.2.1.46), encoded by AB656_RS04740.
- H2O + Inositol 3-phosphate => Phosphate + L-Inositol in the cytosol. 1D-myo-Inositol 3-phosphate phosphohydrolase (EC 3.1.3.25), encoded by AB656_RS03520.
Subsystem: Streptomycin biosynthesis

- Glycerol [cytosol] <=> Glycerol [extracellular space]. glycerol transport in/out via diffusion reversible, encoded by AB656_RS06930.
Subsystem: glycerol degradation I

- Isopentenyldiphosphate + all-trans-Hexaprenyl diphosphate => PPi + H+ + all-trans-Heptaprenyl diphosphate in the cytosol. trans-hexaprenyltranstransferase (EC 2.5.1.-, 2.5.1.30), encoded by AB656_RS07165.
Subsystem: Teichoic acid biosynthesis

- ATP + NH3 + Undecaprenyl-diphospho-N-acetylmuramoyl-(N-acetylglucosamine)-L-alanyl-D-glutamyl-L-lysyl-D-alanyl-D-alanine => ADP + Phosphate + H+ + Undecaprenyl-diphospho-N-acetylmuramoyl-(N-acetylglucosamine)-L-alanyl-D-glutaminyl-L-lysyl-D-alanyl-D-alanine in the cytosol. Undecaprenyl-diphospho-N-acetylmuramoyl-(N-acetylglucosamine)- (EC 6.3.1.2), encoded by AB656_RS00875 and AB656_RS03295.
Subsystem: Peptidoglycan Metabolism

- D-Glucarate => H2O + 2-Dehydro-3-deoxy-D-glucarate in the cytosol. D-glucarate hydro-lyase (EC 4.2.1.40), encoded by AB656_RS00385 and AB656_RS00390.
- D-Glucarate => H2O + 5-Dehydro-4-deoxy-D-glucarate in the cytosol. D-Glucarate hydro-lyase (EC 4.2.1.40), encoded by AB656_RS00385 and AB656_RS00390.
Subsystem: Ascorbate and aldarate metabolism

- ATP + Lipoate <=> PPi + Lipoyl-AMP in the cytosol. ATP:lipoate adenylyltransferase (EC 2.7.7.63), encoded by AB656_RS00310.
Subsystem: Lipoic acid metabolism

- 2 H+ + 2 O2- => O2 + H2O2 in the cytosol. Superoxide:superoxide oxidoreductase (EC 1.15.1.1), encoded by AB656_RS03260.
Subsystem: superoxide radicals degradation

- 2-Oxo-6-aminocaproate => H2O + H+ + delta1-Piperideine-2-carboxylate in the cytosol. 6-Amino-2-oxohexanoate cyclation, no gene assigned.
Subsystem: Lysine degradation

- D-fructose-1,6-bisphosphate <=> Glycerone-phosphate + Glyceraldehyde3-phosphate in the cytosol. D-fructose-1,6-bisphosphate D-glyceraldehyde-3-phosphate-lyase (glycerone-phosphate-forming) (EC 4.1.2.13), encoded by AB656_RS05565.
Subsystem: Methane metabolism

- Fumarate + Menaquinol 8 <=> Succinate + Menaquinone 8 in the cytosol. fumarate reductase (EC 1.3.99.1), encoded by AB656_RS01290 or (AB656_RS01285 and AB656_RS01290).
- Fumarate + 2-Demethylmenaquinol 8 <=> Succinate + 2-Demethylmenaquinone 8 in the cytosol. fumarate reductase (EC 1.3.99.1), encoded by AB656_RS01290 or (AB656_RS01285 and AB656_RS01290).
Subsystem: Citric Acid Cycle

- D-fructose-1-phosphate <=> Glycerone-phosphate + D-Glyceraldehyde in the cytosol. D-Fructose 1-phosphate D-glyceraldehyde-3-phosphate-lyase (EC 4.1.2.13), encoded by AB656_RS05565.
- GDP + D-Mannose1-phosphate <=> Phosphate + GDP-mannose in the cytosol. GDP:D-mannose-1-phosphate guanylyltransferase (EC 2.7.7.22), encoded by AB656_RS07420.
Subsystem: Fructose and mannose metabolism

- H2O + Cys-Gly <=> Glycine + L-Cysteine in the cytosol. L-cysteinylglycine dipeptidase (EC 3.4.11.1, 3.4.11.2, 3.4.11.23), encoded by AB656_RS03775 or AB656_RS00510.
- L-Glutamate + Cys-Gly => H2O + GSH in the cytosol. glutathione gamma-glutamylaminopeptidase (EC 2.3.2.2, 3.4.19.13), no gene assigned.
Subsystem: Glutathione metabolism

- NAD + 6-Phospho-D-gluconate <=> NADH + CO2 + D-Ribulose5-phosphate in the cytosol. rxn11040 (EC 1.1.1.343, 1.1.1.44), encoded by AB656_RS06485 and AB656_RS06450.
Subsystem: heterolactic fermentation

- ADP [cytosol] + Phosphate [cytosol] + 4 H+ [extracellular space] <=> H2O [cytosol] + ATP [cytosol] + 3 H+ [cytosol]. F(1)-ATPase (EC 3.6.3.14, 7.1.2.2), encoded by AB656_RS00170 and AB656_RS00175 and AB656_RS00160 and AB656_RS00165 and AB656_RS00180.
Subsystem: ATP biosynthesis

- L-Alanine <=> D-Alanine in the cytosol. alanine racemase (EC 5.1.1.1), encoded by AB656_RS03670.
- ATP + 2 D-Alanine => ADP + Phosphate + H+ + Ala-Ala in the cytosol. D-AlanineD-Alanine ligase (ADP-forming) (EC 6.3.2.4), no gene assigned.
Subsystem: D-Alanine metabolism

- ATP + CoA + Acetoacetate => PPi + AMP + H+ + Acetoacetyl-CoA in the cytosol. Acetoacetate:CoA ligase (AMP-forming) (EC 6.2.1.16), encoded by AB656_RS01960 and AB656_RS01865.
Subsystem: Butanoate metabolism

- D-Lactate + Ubiquinone-8 => Pyruvate + Ubiquinol-8 in the cytosol. D-lactate dehydrogenase (EC 1.1.-.-, 1.1.2.4, 1.1.5.-), encoded by AB656_RS01665.
Subsystem: superpathway of methylglyoxal degradation

- L-Lysine [extracellular space] + H+ [extracellular space] <=> L-Lysine [cytosol] + H+ [cytosol]. L-lysine reversible transport via proton symport, encoded by AB656_RS05520 and AB656_RS05525.
- Ca2+ [extracellular space] + H+ [cytosol] => Ca2+ [cytosol] + H+ [extracellular space]. calcium transport in/out via proton antiporter (EC 2.A.19.-.-), no gene assigned.
Subsystem: Transport, extracellular

- NADH + H+ + Ubiquinone-8 => NAD + Ubiquinol-8 in the cytosol. dihydronicotinamide adenine dinucleotide-coenzyme Q reductase (EC 1.6.5.2, 1.6.5.3, 1.6.5.9), encoded by AB656_RS04640.
- Succinate + Ubiquinone-8 <=> Fumarate + Ubiquinol-8 in the cytosol. fumarate reductase complex (i.e. FRD, involved in anaerobic respiration, repressed in aerobic respiration) (EC 1.3.5.1, 1.3.99.1), encoded by AB656_RS01290 or (AB656_RS01285 and AB656_RS01290).
Subsystem: aerobic respiration I (cytochrome c)

- Isopentenyldiphosphate + Geranylgeranyl diphosphate => PPi + H+ + pendp in the cytosol. geranylgeranyl-diphosphate:isopentenyl-diphosphate transtransferase (EC 2.5.1.81), encoded by AB656_RS07165.
Subsystem: ophiobolin F biosynthesis

- UDP-N-acetylglucosamine + Undecaprenylphosphate <=> UMP + Undecaprenyl diphospho N-acetyl-glucosamine in the cytosol. UDP-N-acetyl-D-glucosamine:undecaprenyl-phosphate N-acetyl-D-glucosamine phosphotransferase (EC 2.7.8.33), encoded by AB656_RS03820.
Subsystem: enterobacterial common antigen biosynthesis

- Isopentenyldiphosphate + pendp => PPi + H+ + all-trans-Hexaprenyl diphosphate in the cytosol. PPTT (EC 2.5.1.-, 2.5.1.33), encoded by AB656_RS07165.
Subsystem: Quinone Biosynthesis

- H2O + Pyruvate + Ubiquinone-8 => CO2 + Acetate + Ubiquinol-8 in the cytosol. pyruvic (cytochrome b1) dehydrogenase (EC 1.2.2.2, 1.2.5.1), encoded by AB656_RS06395.
Subsystem: pyruvate to cytochrome bo oxidase electron transfer

- ATP + CoA + ocdca => PPi + AMP + H+ + strcoa in the cytosol. acyl-coenzyme A ligase (EC 6.2.1.3), encoded by AB656_RS01960 and AB656_RS01865.
- ATP + CoA + Myristic acid => PPi + AMP + H+ + Myristoyl-CoA in the cytosol. acyl-coenzyme A ligase (EC 6.2.1.3), encoded by AB656_RS01960 and AB656_RS01865.
Subsystem: long-chain fatty acid activation

- Fumarate + FADH2 => FAD + Succinate + H+ in the cytosol. Succinate:(acceptor) oxidoreductase (EC 1.3.99.1), encoded by AB656_RS01285 and AB656_RS01290.
Subsystem: Carbon fixation pathways in prokaryotes

- NAD + Glycerol <=> NADH + H+ + D-Glyceraldehyde in the cytosol. Glycerol:NAD+ oxidoreductase (EC 1.1.1.-, 1.1.1.1, 1.1.1.21), encoded by AB656_RS06960 and AB656_RS01640 and AB656_RS04450.
Subsystem: Glycerolipid metabolism

- NAD + CoA + 2-Oxoglutarate <=> NADH + CO2 + Succinyl-CoA in the cytosol. 2-Oxoglutarate dehydrogenase complex (EC 1.2.1.M9, 1.2.4.2, 1.8.1.4), encoded by AB656_RS03285.
Subsystem: superpathway of cytosolic glycolysis (plants), pyruvate dehydrogenase and TCA cycle

- UDP-glucose + D-glucose-6-phosphate <=> UDP + Trehalose 6-phosphate in the cytosol. UDPglucose:D-glucose-6-phosphate 1-alpha-D-glucosyltransferase (EC 2.4.1.15), encoded by AB656_RS06185.
Subsystem: trehalose biosynthesis I

- AMP + Triphosphate <=> ADP + PPi in the cytosol. adenylate kinase (Inorganic triphosphate), encoded by AB656_RS07075.
Subsystem: Nucleotide Metabolism

- S-Dihydroorotate + Ubiquinone-8 => Orotate + Ubiquinol-8 in the cytosol. (S)-dihydroorotate:quinone oxidoreductase (EC 1.3.3.1, 1.3.5.2), encoded by AB656_RS02370 and AB656_RS02365.
Subsystem: superpathway of histidine, purine, and pyrimidine biosynthesis

- NADP + H+ + Reducedferredoxin <=> NADPH + Oxidizedferredoxin in the cytosol. Ferredoxin:NADP+ oxidoreductase (EC 1.18.1.2), encoded by AB656_RS06115.
Subsystem: Respiration

- NADP + D-glucose-6-phosphate <=> NADPH + H+ + 6-phospho-D-glucono-1-5-lactone in the cytosol. D-glucose-6-phosphate:NADP+ 1-oxidoreductase (EC 1.1.1.363, 1.1.1.49), encoded by AB656_RS06510.
Subsystem: pentose phosphate pathway (oxidative branch) I

- ATP + CoA + octadecenoate <=> PPi + AMP + Octadecenoyl-CoA in the cytosol. fatty-acid--CoA ligase (octadecenoate), encoded by AB656_RS01960 and AB656_RS01865.
Subsystem: Fatty acid activation

- NH3 + H+ + 2-Oxobutyrate + H2S => H2O + Homocysteine in the cytosol. L-homocysteine hydrogen-sulfide-lyase (deaminating; 2-oxobutanoate-forming) (EC 4.4.1.2), no gene assigned.
Subsystem: Sulfur metabolism

- NH3 + 4-Coumarate => L-Tyrosine in the cytosol. L-tyrosine ammonia-lyase (trans-p-hydroxycinnamate-forming) (EC 4.3.1.23, 4.3.1.25), no gene assigned.
Subsystem: Tyrosine metabolism

- CO2 + H2O2 + p-Hydroxybenzaldehyde => O2 + H+ + (S)-4-Hydroxymandelate in the cytosol. (S)-2-Hydroxy-2-(4-hydroxyphenyl)acetate:oxygen 1-oxidoreductase (EC 1.1.3.19), no gene assigned.
Subsystem: Aminobenzoate degradation

- H2O + Acetyl-CoA + Acetoacetyl-CoA => CoA + H+ + HMG-CoA in the cytosol. acetyl-CoA:acetoacetyl-CoA C-acetyltransferase (thioester-hydrolysing, carboxymethyl-forming) (EC 2.3.3.10, 4.1.3.5), no gene assigned.
- Succinate + Acetoacetyl-CoA => Succinyl-CoA + Acetoacetate in the cytosol. succinyl-CoA:acetoacetate CoA-transferase (EC 2.8.3.5), no gene assigned.
Subsystem: Synthesis and degradation of ketone bodies

- NADPH + NH3 + 2 H+ + tetrahydrodipicolinate => NADP + meso-2,6-Diaminopimelate in the cytosol. diaminopimelate dehydrogenase, no gene assigned.
Subsystem: Threonine and Lysine Metabolism

- L-Aspartate + H+ => CO2 + beta-Alanine in the cytosol. L-aspartate 1-carboxy-lyase (beta-alanine-forming) (EC 4.1.1.11, 4.1.1.15), no gene assigned.
- ATP + beta-Alanine + Pantoate => PPi + AMP + 2 H+ + PAN in the cytosol. (R)-Pantoate:beta-alanine ligase (AMP-forming) (EC 6.3.2.1), no gene assigned.
Subsystem: beta-Alanine metabolism

- NADPH + H+ + 2-Aceto-2-hydroxybutanoate => NADP + 2,3-Dihydroxy-3-methylvalerate in the cytosol. ketol-acid reductoisomerase (2-Acetolactate) (EC 1.1.1.86), no gene assigned.
Subsystem: superpathway of branched chain amino acid biosynthesis

- CO2 + (S)-4-Hydroxymandelate => O2 + p-hydroxyphenylpyruvate in the cytosol. 4-hydroxyphenylpyruvate:oxygen oxidoreductase (decarboxylating) (EC 1.13.11.46), no gene assigned.
Subsystem: Biosynthesis of vancomycin group antibiotics

- H2O + GTP => Formate + H+ + 7,8-Dihydroneopterin 3'-triphosphate in the cytosol. GTP 7,8-8,9-dihydrolase (EC 3.5.4.16), no gene assigned.
- 1-4-Dihydroxy-2-naphthoate + Farnesylfarnesylgeraniol => CO2 + PPi + 2-Demethylmenaquinol 8 in the cytosol. 1,4-dihydroxy-2-naphthoate octaprenyltransferase (EC 2.5.1.74), no gene assigned.
Subsystem: superpathway of chorismate metabolism

- H2O + Acetyl-CoA + 3-Methyl-2-oxobutanoate => CoA + H+ + 2-Isopropylmalate in the cytosol. acetyl-CoA:3-methyl-2-oxobutanoate C-acetyltransferase (thioester-hydrolysing, carboxymethyl-forming) (EC 2.3.3.13, 4.1.3.12), no gene assigned.
- 2,3-Dihydroxy-3-methylvalerate => H2O + 3MOP in the cytosol. (R)-2,3-Dihydroxy-3-methylpentanoate hydro-lyase (EC 4.2.1.9), no gene assigned.
Subsystem: Valine, leucine and isoleucine biosynthesis

- Pyruvate + L-Aspartate4-semialdehyde => 2 H2O + H+ + Dihydrodipicolinate in the cytosol. L-Aspartate-4-semialdehyde hydro-lyase (adding pyruvate and cyclizing) (EC 4.2.1.52), no gene assigned.
Subsystem: L-lysine biosynthesis I

- CO2 + H2O2 + H+ + Allantoin => 2 H2O + O2 + Urate in the cytosol. uricase (EC 1.7.3.3), no gene assigned.
Subsystem: Nucleotides and nucleic acids

- 8 H2O + 16 NADP + 7 CO2 + 7 ACP + Octadecanoyl-ACP => 16 NADPH + 15 H+ + Acetoacetyl-ACP + 7 Malonyl-acyl-carrierprotein- in the cytosol. Fatty acid biosynthesis (n-C18:0), no gene assigned.
Subsystem: Fatty acid synthesis

- UDP-N-acetyl-D-mannosamine + Undecaprenyl diphospho N-acetyl-glucosamine => UDP + N-Acetyl-beta-D-mannosaminyl-1,4-N-acetyl-D- glucosaminyldiphosphoundecaprenol in the cytosol. UDP-N-acetyl-D-mannosamine:N-acetyl-beta-D-glucosaminyldiphosphoundecaprenol beta-1,4-N-acetylmannosaminyltransferase (EC 2.4.1.187), no gene assigned.
Subsystem: poly(ribitol phosphate) wall teichoic acid biosynthesis I (B. subtilis)

- H2O + CO2 => H+ + H2CO3 in the cytosol. carbonate hydro-lyase (carbon-dioxide-forming) (EC 4.2.1.1), no gene assigned.
Subsystem: Nitrogen metabolism